SRR9220487.asm1 (Gibbons-Lab/2021_microbiome_course_data): Fatty acid synthesis
Organism: an organism or community that the file does not name
4 reactions and 7 genes.
The model file names no subsystems; reactions are grouped by the subsystem or pathway that their identifiers have in BiGG, VMH, KEGG or MetaCyc, so a group may be only a fragment of its pathway.

reaction | equation | compartment | EC | gene rule | PMID
Fatty acid biosynthesis (n-C14:1) | Dodecanoyl-ACP (n-C12:0ACP) + 2 H+ + Malonyl-[acyl-carrier protein] + Nicotinamide adenine dinucleotide phosphate - reduced => Acyl carrier protein + CO2 + H2O + Nicotinamide adenine dinucleotide phosphate + Cis-tetradec-7-enoyl-[acyl-carrier protein] (n-C14:1) | cytosol | - | (k141_114_40 and k141_13_58 and k141_13_61) or (k141_114_40 and k141_13_58 and k141_13_60 and k141_13_61) | -
B-ketoacyl synthetase (octadecanoate) | Acetyl-CoA + 23 H+ + 8 Malonyl CoA + 16 Nicotinamide adenine dinucleotide phosphate - reduced => 8 CO2 + 9 Coenzyme A + 7 H2O + 16 Nicotinamide adenine dinucleotide phosphate + Octadecanoate (n-C18:0) | cytosol | 2.3.1.41 | (k141_120_78 and k141_13_58 and k141_13_60 and k141_13_61 and k141_13_62) or (k141_114_40 and k141_13_58 and k141_13_60 and k141_13_61 and k141_13_62 and k141_91_97) | -
B-ketoacyl synthetase (n-C18:1) | Acetyl-CoA + 22 H+ + 8 Malonyl CoA + 15 Nicotinamide adenine dinucleotide phosphate - reduced => 8 CO2 + 9 Coenzyme A + 7 H2O + 15 Nicotinamide adenine dinucleotide phosphate + Octadecenoate (n-C18:1) | cytosol | - | (k141_120_78 and k141_13_58 and k141_13_60 and k141_13_61 and k141_13_62) or (k141_114_40 and k141_13_58 and k141_13_60 and k141_13_61 and k141_13_62 and k141_91_97) | -
B-ketoacyl synthetase (n-C16:1) | Acetyl-CoA + 19 H+ + 7 Malonyl CoA + 13 Nicotinamide adenine dinucleotide phosphate - reduced => 7 CO2 + 8 Coenzyme A + 6 H2O + Hexadecenoate (n-C16:1) + 13 Nicotinamide adenine dinucleotide phosphate | cytosol | - | (k141_120_78 and k141_13_58 and k141_13_60 and k141_13_61 and k141_13_62) or (k141_114_40 and k141_13_58 and k141_13_60 and k141_13_61 and k141_13_62 and k141_91_97) | -

Genes: k141_114_40, k141_13_58, k141_13_61, k141_13_60, k141_120_78, k141_13_62, k141_91_97